One subsystem of EMBL GEMs Blastococcus endophyticus DSM 45413, a genome-scale metabolic model of Blastococcus endophyticus DSM 45413: 12 reactions and 11 genes.
The model file names no subsystems; reactions are grouped by the subsystem or pathway that their identifiers have in BiGG, VMH, KEGG or MetaCyc, so a group may be only a fragment of its pathway.

- 4-Hydroxybenzoate + H+ + Nicotinamide adenine dinucleotide phosphate - reduced + O2 -> H2O + Nicotinamide adenine dinucleotide phosphate + 3,4-Dihydroxybenzoate in the cytosol. 4 hydroxybenzoate NADPHoxygen oxidoreductase  3 hydroxylating (EC 1.14.13.33), encoded by WP_091939475.1.
- O2 + 3,4-Dihydroxybenzoate -> 2 H+ + Cis,cis-Butadiene-1,2,4-tricarboxylate in the cytosol. Protocatechuate 3 4 dioxygenase (EC 1.13.11.3), encoded by WP_091939479.1 and WP_091939966.1.
- H+ + Cis,cis-Butadiene-1,2,4-tricarboxylate -> 4-Carboxymuconolactone in the cytosol. MUCCY kt (EC 5.5.1.2), encoded by WP_091939480.1.
- H+ + 4-Carboxymuconolactone -> CO2 + 5-Oxo-4,5-dihydrofuran-2-acetate in the cytosol. 4CMLCL kt (EC 4.1.1.44), encoded by WP_091939484.1.
- Mucolactone <-> 5-Oxo-4,5-dihydrofuran-2-acetate in the cytosol. Mucolactone isomerase (EC 5.3.3.4), encoded by WP_091940813.1.
- H2O + 5-Oxo-4,5-dihydrofuran-2-acetate -> H+ + 3-Oxoadipate in the cytosol. 3-oxoadipate enol-lactone hydrolase (EC 3.1.1.24), encoded by WP_091939482.1.
- Succinyl-CoA + 3-Oxoadipate -> 3-Oxoadipyl-CoA + Succinate in the cytosol. 3-oxoadipate CoA-transferase (EC 2.8.3.6), no gene assigned.
- H+ + Nicotinamide adenine dinucleotide - reduced + O2 + Benzoate -> Nicotinamide adenine dinucleotide + Cis-1,2-Dihydroxycyclohexa-3,5-diene-1-carboxylate in the cytosol. Benzoate 1,2-dioxygenase (EC 1.14.12.10), no gene assigned.
- Nicotinamide adenine dinucleotide + Cis-1,2-Dihydroxycyclohexa-3,5-diene-1-carboxylate -> CO2 + Nicotinamide adenine dinucleotide - reduced + Catechol in the cytosol. 1,2-dihydrodihydroxybenzoate dehydrogenase (EC 1.3.1.25), encoded by WP_091939819.1.
- O2 + Catechol -> 2 H+ + Cis,cis-Muconate in the cytosol. Catechol 1,2-dioxygenase; (EC 1.13.11.1), encoded by WP_091940212.1.
- H+ + Cis,cis-Muconate <-> Mucolactone in the cytosol. Muconate cycloisomerase (EC 5.5.1.1), encoded by WP_091940210.1 or WP_091944213.1.
- 3-Dehydroshikimate -> H2O + 3,4-Dihydroxybenzoate in the cytosol. Dehydroshikimate dehydratase (EC 4.2.1.118), no gene assigned.

Subsystem: Aromatic Compounds Degradation, B Ketoadipate pathway